One subsystem of AGORA2 Bacillus cereus Q1, a genome-scale metabolic model of Bacillus cereus Q1, version 2.01: 205 reactions and 245 genes (part 1 of 2).

1. 2-Hydroxyphenylacetate transport in via proton symport reversible
   2-Hydroxyphenylacetate [extracellular space] + proton [extracellular space] <-> 2-Hydroxyphenylacetate [cytosol] + proton [cytosol]

2. 2-Oxobutanoate transport via proton symport, reversible
   2-Oxobutanoate [extracellular space] + proton [extracellular space] <-> 2-Oxobutanoate [cytosol] + proton [cytosol]

3. 5-aminosalicylic acid permease
   5-Aminosalicylic Acid (Mesalamine) [extracellular space] <-> 5-Aminosalicylic Acid (Mesalamine) [cytosol]

4. 5-Fluorouracil transport via Faciliated Diffusion
   5-Fluorouracil [extracellular space] <-> 5-Fluorouracil [cytosol]

5. Transport of 5-S-Methyl-5-Thioadenosine
   5-Methylthioadenosine [extracellular space] <-> 5-Methylthioadenosine [cytosol]

6. Transport of 4-Aminobutyrate  via Proton Symport, Reversible
   4-Aminobutanoate [extracellular space] + proton [extracellular space] <-> 4-Aminobutanoate [cytosol] + proton [cytosol]
   Genes: BCQ_RS17815

7. N-Acetyl-5-Aminosalicylic Acid permease
   N-Acetyl-5-Aminosalicylic Acid [cytosol] <-> N-Acetyl-5-Aminosalicylic Acid [extracellular space]

8. Acetoacetate Transport via Proton Symport
   Acetoacetate [extracellular space] + proton [extracellular space] <-> Acetoacetate [cytosol] + proton [cytosol]
   Genes: BCQ_RS15690

9. Acetaldehyde Reversible Transport
   Acetaldehyde [extracellular space] <-> Acetaldehyde [cytosol]

10. N-Acetyl-D-glucosamine transport via PEP:Pyr PTS, EC 2.7.1.69
   N-acetyl-D-glucosamine [extracellular space] + Phosphoenolpyruvate [cytosol] -> N-acetyl-D-glucosamine 6-phosphate(2-) [cytosol] + Pyruvate [cytosol]
   Genes: unknown gene and (BCQ_RS02670 or BCQ_RS19440) and (BCQ_RS02670 or BCQ_RS19440) and BCQ_RS19430

11. Transport of Pyruvate Reversible via Proton Symport
   proton [extracellular space] + Pyruvate [extracellular space] <-> proton [cytosol] + Pyruvate [cytosol]

12. N-Acetylisoniazid permease
   N-Acetylisoniazid [cytosol] <-> N-Acetylisoniazid [extracellular space]

13. R acetoin diffusion
   (R)-Acetoin [extracellular space] <-> (R)-Acetoin [cytosol]

14. acetate transporter
   Acetate [extracellular space] <-> Acetate [cytosol]

15. Adenosine Transport Cnt3
   Adenosine [extracellular space] + proton [extracellular space] <-> Adenosine [cytosol] + proton [cytosol]
   Genes: BCQ_RS25625

16. Adenosylcobalamin transport via ABC system
   Adenosylcobalamin [extracellular space] + ATP [cytosol] + Water [cytosol] -> Adenosylcobalamin [cytosol] + ADP [cytosol] + proton [cytosol] + hydrogenphosphate [cytosol]
   Genes: 361100.6.4197_54.peg

17. L-alanyl-L-aspartate transport via ABC system
   L-alanyl-L-aspartate [extracellular space] + ATP [cytosol] + Water [cytosol] -> ADP [cytosol] + L-alanyl-L-aspartate [cytosol] + proton [cytosol] + hydrogenphosphate [cytosol]
   Genes: (BCQ_RS06315 or BCQ_RS05015 or BCQ_RS01040 or BCQ_RS01255) or (BCQ_RS11125 or BCQ_RS01245 or BCQ_RS11695 or BCQ_RS06305 or BCQ_RS03630 or BCQ_RS01030 or BCQ_RS04480 or BCQ_RS05005 or BCQ_RS05885) or (BCQ_RS05010 or BCQ_RS01035 or BCQ_RS03645 or BCQ_RS06310 or BCQ_RS01250) or (BCQ_RS06325 or BCQ_RS13550 or BCQ_RS01230 or BCQ_RS01075 or BCQ_RS04660 or BCQ_RS03625 or BCQ_RS09315 or BCQ_RS04995 or BCQ_RS09475 or BCQ_RS13720 or BCQ_RS17100 or BCQ_RS17095 or BCQ_RS06295 or BCQ_RS10240 or BCQ_RS01045 or BCQ_RS17090 or BCQ_RS01080 or BCQ_RS01235)

18. L-alanyl-L-glutamine transport via ABC system
   L-alanyl-L-glutamine [extracellular space] + ATP [cytosol] + Water [cytosol] -> ADP [cytosol] + L-alanyl-L-glutamine [cytosol] + proton [cytosol] + hydrogenphosphate [cytosol]
   Genes: (BCQ_RS06315 or BCQ_RS05015 or BCQ_RS01040 or BCQ_RS01255) or (BCQ_RS05885 or BCQ_RS05005 or BCQ_RS04480 or BCQ_RS03630 or BCQ_RS06305 or BCQ_RS01030 or BCQ_RS01245 or BCQ_RS11125 or BCQ_RS11695) or (BCQ_RS05010 or BCQ_RS01035 or BCQ_RS06310 or BCQ_RS03645 or BCQ_RS01250) or (BCQ_RS01230 or BCQ_RS13550 or BCQ_RS06325 or BCQ_RS04660 or BCQ_RS01075 or BCQ_RS09315 or BCQ_RS03625 or BCQ_RS04995 or BCQ_RS17100 or BCQ_RS13720 or BCQ_RS09475 or BCQ_RS17095 or BCQ_RS01045 or BCQ_RS10240 or BCQ_RS06295 or BCQ_RS01235 or BCQ_RS01080 or BCQ_RS17090)

19. L-alanyl-L-glutamate transport via ABC system
   L-alanyl-L-glutamate [extracellular space] + ATP [cytosol] + Water [cytosol] -> ADP [cytosol] + L-alanyl-L-glutamate [cytosol] + proton [cytosol] + hydrogenphosphate [cytosol]
   Genes: (BCQ_RS01255 or BCQ_RS05015 or BCQ_RS06315 or BCQ_RS01040) or (BCQ_RS05885 or BCQ_RS05005 or BCQ_RS04480 or BCQ_RS11695 or BCQ_RS01245 or BCQ_RS11125 or BCQ_RS01030 or BCQ_RS06305 or BCQ_RS03630) or (BCQ_RS05010 or BCQ_RS01035 or BCQ_RS03645 or BCQ_RS06310 or BCQ_RS01250) or (BCQ_RS01230 or BCQ_RS13550 or BCQ_RS06325 or BCQ_RS04660 or BCQ_RS01075 or BCQ_RS09315 or BCQ_RS03625 or BCQ_RS04995 or BCQ_RS17100 or BCQ_RS13720 or BCQ_RS09475 or BCQ_RS17095 or BCQ_RS01045 or BCQ_RS10240 or BCQ_RS06295 or BCQ_RS01235 or BCQ_RS17090 or BCQ_RS01080)

20. L-alanylglycine transport via ABC system
   L-alanylglycine [extracellular space] + ATP [cytosol] + Water [cytosol] -> ADP [cytosol] + L-alanylglycine [cytosol] + proton [cytosol] + hydrogenphosphate [cytosol]
   Genes: (BCQ_RS01040 or BCQ_RS05015 or BCQ_RS06315 or BCQ_RS01255) or (BCQ_RS04480 or BCQ_RS05005 or BCQ_RS05885 or BCQ_RS01030 or BCQ_RS06305 or BCQ_RS03630 or BCQ_RS11695 or BCQ_RS01245 or BCQ_RS11125) or (BCQ_RS01035 or BCQ_RS05010 or BCQ_RS01250 or BCQ_RS06310 or BCQ_RS03645) or (BCQ_RS06295 or BCQ_RS10240 or BCQ_RS01045 or BCQ_RS17090 or BCQ_RS01080 or BCQ_RS01235 or BCQ_RS09475 or BCQ_RS17100 or BCQ_RS13720 or BCQ_RS17095 or BCQ_RS03625 or BCQ_RS09315 or BCQ_RS04995 or BCQ_RS06325 or BCQ_RS01230 or BCQ_RS13550 or BCQ_RS01075 or BCQ_RS04660)

21. L-alanyl-L-histidine transport via ABC system
   L-alanyl-L-histidine [extracellular space] + ATP [cytosol] + Water [cytosol] -> ADP [cytosol] + L-alanyl-L-histidine [cytosol] + proton [cytosol] + hydrogenphosphate [cytosol]
   Genes: (BCQ_RS01255 or BCQ_RS06315 or BCQ_RS05015 or BCQ_RS01040) or (BCQ_RS03630 or BCQ_RS06305 or BCQ_RS01030 or BCQ_RS11125 or BCQ_RS01245 or BCQ_RS11695 or BCQ_RS05885 or BCQ_RS05005 or BCQ_RS04480) or (BCQ_RS01250 or BCQ_RS03645 or BCQ_RS06310 or BCQ_RS01035 or BCQ_RS05010) or (BCQ_RS17095 or BCQ_RS09475 or BCQ_RS13720 or BCQ_RS17100 or BCQ_RS17090 or BCQ_RS01080 or BCQ_RS01235 or BCQ_RS06295 or BCQ_RS01045 or BCQ_RS10240 or BCQ_RS01075 or BCQ_RS04660 or BCQ_RS06325 or BCQ_RS13550 or BCQ_RS01230 or BCQ_RS04995 or BCQ_RS03625 or BCQ_RS09315)

22. L-alanyl-L-leucine transport via ABC system
   L-alanyl-L-leucine [extracellular space] + ATP [cytosol] + Water [cytosol] -> ADP [cytosol] + L-alanyl-L-leucine [cytosol] + proton [cytosol] + hydrogenphosphate [cytosol]
   Genes: (BCQ_RS01040 or BCQ_RS06315 or BCQ_RS05015 or BCQ_RS01255) or (BCQ_RS04480 or BCQ_RS05885 or BCQ_RS05005 or BCQ_RS11125 or BCQ_RS01245 or BCQ_RS11695 or BCQ_RS03630 or BCQ_RS06305 or BCQ_RS01030) or (BCQ_RS03645 or BCQ_RS06310 or BCQ_RS01250 or BCQ_RS05010 or BCQ_RS01035) or (BCQ_RS09315 or BCQ_RS03625 or BCQ_RS04995 or BCQ_RS13550 or BCQ_RS01230 or BCQ_RS06325 or BCQ_RS04660 or BCQ_RS01075 or BCQ_RS01045 or BCQ_RS10240 or BCQ_RS06295 or BCQ_RS01235 or BCQ_RS17090 or BCQ_RS01080 or BCQ_RS13720 or BCQ_RS17100 or BCQ_RS09475 or BCQ_RS17095)

23. Transport of Alanine via Pat4
   L-alanine [extracellular space] <-> L-alanine [cytosol]
   Genes: 361100.6.690.peg

24. L-alanyl-L-threonine transport via ABC system
   L-alanyl-L-threonine [extracellular space] + ATP [cytosol] + Water [cytosol] -> ADP [cytosol] + L-alanyl-L-threonine [cytosol] + proton [cytosol] + hydrogenphosphate [cytosol]
   Genes: (BCQ_RS01255 or BCQ_RS05015 or BCQ_RS06315 or BCQ_RS01040) or (BCQ_RS05005 or BCQ_RS05885 or BCQ_RS04480 or BCQ_RS11125 or BCQ_RS01245 or BCQ_RS11695 or BCQ_RS06305 or BCQ_RS03630 or BCQ_RS01030) or (BCQ_RS01250 or BCQ_RS03645 or BCQ_RS06310 or BCQ_RS01035 or BCQ_RS05010) or (BCQ_RS09315 or BCQ_RS03625 or BCQ_RS04995 or BCQ_RS13550 or BCQ_RS01230 or BCQ_RS06325 or BCQ_RS04660 or BCQ_RS01075 or BCQ_RS01045 or BCQ_RS10240 or BCQ_RS06295 or BCQ_RS01235 or BCQ_RS17090 or BCQ_RS01080 or BCQ_RS13720 or BCQ_RS17100 or BCQ_RS09475 or BCQ_RS17095)

25. Alanine-Sodium Symporter
   L-alanine [extracellular space] + Sodium [extracellular space] -> L-alanine [cytosol] + Sodium [cytosol]
   Genes: BCQ_RS24660 or BCQ_RS03535 or BCQ_RS24710 or BCQ_RS13470 or BCQ_RS24715

26. arbutin transport via PEP:Pyr PTS
   Arbutin [extracellular space] + Phosphoenolpyruvate [cytosol] -> Arbutin 6-phosphate [cytosol] + Pyruvate [cytosol]
   Genes: unknown genes and BCQ_RS19430 and unknown genes

27. L-arabinose transport via ABC system, EC 3.6.3.17
   L-arabinose [extracellular space] + ATP [cytosol] + Water [cytosol] -> ADP [cytosol] + L-arabinose [cytosol] + proton [cytosol] + hydrogenphosphate [cytosol]
   Genes: BCQ_RS10030

28. L-arginine transport via ABC system, EC 3.6.3.21
   L-arginine [extracellular space] + ATP [cytosol] + Water [cytosol] -> ADP [cytosol] + L-arginine [cytosol] + proton [cytosol] + hydrogenphosphate [cytosol]
   Genes: 361100.6.3980.peg or 361100.6.3981_28.peg

29. L arginine transport in via proton symport
   L-arginine [extracellular space] + proton [extracellular space] -> L-arginine [cytosol] + proton [cytosol]
   Genes: BCQ_RS02630 or BCQ_RS03560 or BCQ_RS03870 or BCQ_RS14195

30. arsenobetaine transport in via ABC system
   Arsenobetaine [extracellular space] + ATP [cytosol] + Water [cytosol] -> ADP [cytosol] + Arsenobetaine [cytosol] + proton [cytosol] + hydrogenphosphate [cytosol]
   Genes: (BCQ_RS13265 or BCQ_RS11180) and (BCQ_RS13260 or BCQ_RS11185) and (BCQ_RS13270 or BCQ_RS11185)

31. arsenobetaine transport in via proton symport
   Arsenobetaine [extracellular space] + proton [extracellular space] <-> Arsenobetaine [cytosol] + proton [cytosol]
   Genes: BCQ_RS25645 or BCQ_RS03115

32. L-asparagine reversible transport via proton symport
   L-asparagine [extracellular space] + proton [extracellular space] <-> L-asparagine [cytosol] + proton [cytosol]

33. arsenite transport via diffusion
   arsenite [extracellular space] <-> arsenite [cytosol]
   Genes: BCQ_RS16555 or BCQ_RS23965 or BCQ_RS25580

34. Arsenate transport via permease
   arsenate [extracellular space] <-> arsenate [cytosol]
   Genes: BCQ_RS16555 or BCQ_RS23965 or BCQ_RS25580

35. Aspartate transport via proton symport (2 H) irreversible
   L-aspartate [extracellular space] + 2 proton [extracellular space] -> L-aspartate [cytosol] + 2 proton [cytosol]
   Genes: BCQ_RS17105

36. L-aspartate reversible transport via proton symport
   L-aspartate [extracellular space] + proton [extracellular space] <-> L-aspartate [cytosol] + proton [cytosol]
   Genes: BCQ_RS09155 or BCQ_RS07615

37. Transport of (R)-3-hydroxybutanoate [extraorganism-cytosol](passive)
   (R)-3-hydroxybutyrate [extracellular space] <-> (R)-3-hydroxybutyrate [cytosol]
   Genes: BCQ_RS10910

38. R R butanediol transport inout via diffusion reversible
   R R 2 3 Butanediol [cytosol] <-> R R 2 3 Butanediol [extracellular space]

39. Biotin transport via ABC system
   ATP [cytosol] + Biotin [extracellular space] + Water [cytosol] -> ADP [cytosol] + Biotin [cytosol] + proton [cytosol] + hydrogenphosphate [cytosol]
   Genes: 361100.6.3441_16.peg or 361100.6.4776_16.peg

40. butanesulfonate transport via ABC system
   ATP [cytosol] + butanesulfonate [extracellular space] + Water [cytosol] -> ADP [cytosol] + butanesulfonate [cytosol] + proton [cytosol] + hydrogenphosphate [cytosol]
   Genes: BCQ_RS13885 and BCQ_RS13890 and BCQ_RS13880

41. Butyrate Transport via Proton Symport, Reversible
   Butyrate [extracellular space] + proton [extracellular space] <-> Butyrate [cytosol] + proton [cytosol]
   Genes: BCQ_RS15690

42. Benzamide transport via proton symport
   Benzamide [extracellular space] + proton [extracellular space] <-> Benzamide [cytosol] + proton [cytosol]

43. beta-glucuronidase reaction product export Benzoate
   benzoate [cytosol] -> benzoate [extracellular space]

44. Calcium transport via proton antiport, irreversible
   calcium(2+) [extracellular space] + proton [cytosol] -> calcium(2+) [cytosol] + proton [extracellular space]
   Genes: WP_000482144.1 or BCQ_RS02560

45. cadmium transport out via ABC system, EC 3.6.3.3, 3.6.3.46
   ATP [cytosol] + Cadmium [cytosol] + Water [cytosol] -> ADP [cytosol] + Cadmium [extracellular space] + proton [cytosol] + hydrogenphosphate [cytosol]
   Genes: BCQ_RS02510 or BCQ_RS17850

46. cadmium transport out via antiport, reversible
   Cadmium [cytosol] + proton [extracellular space] + potassium [extracellular space] <-> Cadmium [extracellular space] + proton [cytosol] + potassium [cytosol]
   Genes: BCQ_RS08980

47. potassium transport via uniport reversible (facilitated diffusion)
   potassium [extracellular space] <-> potassium [cytosol]

48. potassium proton antiporter irreversible
   proton [extracellular space] + potassium [cytosol] -> proton [cytosol] + potassium [extracellular space]
   Genes: BCQ_RS06985 or BCQ_RS19050

49. H+/K+ Gastric/Non-Gastric P-ATPase And ABC ATPase, EC 3.6.3.10, 3.6.3.12
   ATP [cytosol] + Water [cytosol] + potassium [extracellular space] -> ADP [cytosol] + proton [extracellular space] + potassium [cytosol] + hydrogenphosphate [cytosol]
   Genes: BCQ_RS04170 or BCQ_RS04165 or BCQ_RS04175

50. Zinc transport out via antiport
   proton [extracellular space] + potassium [extracellular space] + Zinc [cytosol] <-> proton [cytosol] + potassium [cytosol] + Zinc [extracellular space]
   Genes: BCQ_RS08980

51. zinc transport via ABC system, EC 3.6.3.5
   ATP [cytosol] + Water [cytosol] + Zinc [extracellular space] -> ADP [cytosol] + proton [cytosol] + hydrogenphosphate [cytosol] + Zinc [cytosol]
   Genes: BCQ_RS20595 and BCQ_RS10210 and unknown gene

52. cellobiose transport via PEPPyr PTS
   cellobiose [extracellular space] + Phosphoenolpyruvate [cytosol] -> 6-Phospho-beta-D-glucosyl-(1,4)-D-glucose [cytosol] + Pyruvate [cytosol]
   Genes: ((BCQ_RS25505 or BCQ_RS04420 or BCQ_RS25470) and (BCQ_RS25510 or BCQ_RS25475 or BCQ_RS04430)) or (BCQ_RS04425 or BCQ_RS25515 or BCQ_RS25480)

53. L-cysteinylglycine transport via ABC system
   ATP [cytosol] + L-cysteinylglycine [extracellular space] + Water [cytosol] -> ADP [cytosol] + L-cysteinylglycine [cytosol] + proton [cytosol] + hydrogenphosphate [cytosol]
   Genes: (BCQ_RS01255 or BCQ_RS01040 or BCQ_RS05015 or BCQ_RS06315) or (BCQ_RS03630 or BCQ_RS06305 or BCQ_RS01030 or BCQ_RS01245 or BCQ_RS11125 or BCQ_RS11695 or BCQ_RS04480 or BCQ_RS05885 or BCQ_RS05005) or (BCQ_RS05010 or BCQ_RS01035 or BCQ_RS03645 or BCQ_RS06310 or BCQ_RS01250) or (BCQ_RS01045 or BCQ_RS10240 or BCQ_RS06295 or BCQ_RS01235 or BCQ_RS01080 or BCQ_RS17090 or BCQ_RS13720 or BCQ_RS17100 or BCQ_RS09475 or BCQ_RS17095 or BCQ_RS09315 or BCQ_RS03625 or BCQ_RS04995 or BCQ_RS13550 or BCQ_RS01230 or BCQ_RS06325 or BCQ_RS04660 or BCQ_RS01075)

54. choline transport via proton symport, reversible
   Choline [extracellular space] + proton [extracellular space] <-> Choline [cytosol] + proton [cytosol]
   Genes: BCQ_RS26715

55. citrate transport in via proton symport
   Citrate [extracellular space] + proton [extracellular space] -> Citrate [cytosol] + proton [cytosol]

56. CO2 Transporter via Diffusion
   Carbon dioxide [extracellular space] <-> Carbon dioxide [cytosol]

57. cobalt transport in/out via permease (no H+)
   Co2+ [cytosol] <-> Co2+ [extracellular space]
   Genes: WP_001998197.1 or BCQ_RS19630 or BCQ_RS10285 or BCQ_RS14955

58. Crotono-betaine ABC transport
   ATP [cytosol] + crotonobetaine [extracellular space] + Water [cytosol] -> ADP [cytosol] + crotonobetaine [cytosol] + proton [cytosol] + hydrogenphosphate [cytosol]
   Genes: (BCQ_RS11180 or BCQ_RS13265) and (BCQ_RS11185 or BCQ_RS13260) and (BCQ_RS13270 or BCQ_RS11185)

59. L-cysteine transport via ABC system, EC 3.6.3.21
   ATP [cytosol] + L-cysteine [extracellular space] + Water [cytosol] -> ADP [cytosol] + L-cysteine [cytosol] + proton [cytosol] + hydrogenphosphate [cytosol]
   Genes: 361100.6.3334_19.peg

60. Cytidine Transport in via Proton Symport, Reversible
   Cytidine [extracellular space] + proton [extracellular space] <-> Cytidine [cytosol] + proton [cytosol]
   Genes: BCQ_RS25625

61. deoxyadenosine transport in via proton symport reversible
   2-deoxyadenosine [extracellular space] + proton [extracellular space] <-> 2-deoxyadenosine [cytosol] + proton [cytosol]
   Genes: BCQ_RS25625 and unknown gene

62. D-Alanine Transport via Proton Symport
   D-alanine [extracellular space] + proton [extracellular space] <-> D-alanine [cytosol] + proton [cytosol]
   Genes: BCQ_RS03815 or (BCQ_RS03815 and unknown gene)

63. deoxycytidine transport in via proton symport reversible
   Deoxycytidine [extracellular space] + proton [extracellular space] <-> Deoxycytidine [cytosol] + proton [cytosol]
   Genes: BCQ_RS25625

64. Dextrin uptake via ABC transporter
   ATP [cytosol] + Dextrin [extracellular space] + Water [cytosol] -> ADP [cytosol] + Dextrin [cytosol] + proton [cytosol] + hydrogenphosphate [cytosol]

65. Gemcitabine (2,2-difluorodeoxycytidine) Purine nucleoside ABC transporter
   ATP [cytosol] + Gemcitabine [extracellular space] + Water [cytosol] -> ADP [cytosol] + Gemcitabine [cytosol] + proton [cytosol] + hydrogenphosphate [cytosol]

66. 2,2-Difluorodeoxyuridine export
   2,2-Difluorodeoxyuridine [cytosol] -> 2,2-Difluorodeoxyuridine [extracellular space]

67. deoxyguanosine transport in via proton symport
   Deoxyguanosine [extracellular space] + proton [extracellular space] -> Deoxyguanosine [cytosol] + proton [cytosol]
   Genes: BCQ_RS25625

68. deoxyinosine transport in via proton symport
   Deoxyinosine [extracellular space] + proton [extracellular space] -> Deoxyinosine [cytosol] + proton [cytosol]
   Genes: BCQ_RS25625

69. Deoxyribose transport via ABC system
   ATP [cytosol] + 2-deoxy-D-ribose [extracellular space] + Water [cytosol] -> ADP [cytosol] + 2-deoxy-D-ribose [cytosol] + proton [cytosol] + hydrogenphosphate [cytosol]
   Genes: (BCQ_RS04230 or BCQ_RS03680 or BCQ_RS15135) and (BCQ_RS03685 or BCQ_RS15130 or BCQ_RS04225) and BCQ_RS03675 and BCQ_RS03690

70. d_Serine transport via proton symport
   proton [extracellular space] + D-serine [extracellular space] <-> proton [cytosol] + D-serine [cytosol]
   Genes: BCQ_RS03815

71. deoxyuridine transport in via proton symport
   Deoxyuridine [extracellular space] + proton [extracellular space] -> Deoxyuridine [cytosol] + proton [cytosol]
   Genes: BCQ_RS25625

72. D-Lactate Transport via Proton Symport
   proton [extracellular space] + D-lactate [extracellular space] <-> proton [cytosol] + D-lactate [cytosol]

73. ethanesulfonate transport via ABC system
   ATP [cytosol] + ethanesulfonate [extracellular space] + Water [cytosol] -> ADP [cytosol] + ethanesulfonate [cytosol] + proton [cytosol] + hydrogenphosphate [cytosol]
   Genes: BCQ_RS13890 and BCQ_RS13885 and BCQ_RS13880

74. ethanol reversible transport via proton symport
   Ethanol [extracellular space] + proton [extracellular space] <-> Ethanol [cytosol] + proton [cytosol]

75. 5-fluorocytosine transport via Faciliated Diffusion
   5-Fluorocytosine [extracellular space] <-> 5-Fluorocytosine [cytosol]

76. iron (II) transport via ABC system
   ATP [cytosol] + Fe2+ [extracellular space] + Water [cytosol] -> ADP [cytosol] + Fe2+ [cytosol] + proton [cytosol] + hydrogenphosphate [cytosol]
   Genes: BCQ_RS03920 or BCQ_RS03915 or BCQ_RS23420

77. iron (III) transport via ABC system, EC 3.6.3.30
   ATP [cytosol] + Fe3+ [extracellular space] + Water [cytosol] -> ADP [cytosol] + Fe3+ [cytosol] + proton [cytosol] + hydrogenphosphate [cytosol]

78. Ferrichrome transport via ABC module
   ATP [cytosol] + Ferrichrome [extracellular space] + Water [cytosol] -> ADP [cytosol] + Ferrichrome [cytosol] + proton [cytosol] + hydrogenphosphate [cytosol]
   Genes: unknown genes and (BCQ_RS26400 or BCQ_RS16575 or BCQ_RS02120)

79. iron (III) dicitrate transport via ABC system
   ATP [cytosol] + 2 Citrate [extracellular space] + Fe3+ [extracellular space] + Water [cytosol] -> ADP [cytosol] + 2 Citrate [cytosol] + Fe3+ [cytosol] + proton [cytosol] + hydrogenphosphate [cytosol]
   Genes: BCQ_RS16570 or BCQ_RS11065

80. Folate Transport by ABCa11
   ATP [cytosol] + Folate [cytosol] + Water [cytosol] -> ADP [cytosol] + Folate [extracellular space] + proton [cytosol] + hydrogenphosphate [cytosol]
   Genes: 361100.6.136_27.peg or 361100.6.137_27.peg or 361100.6.138_26.peg

81. formate transport in via proton symport
   Formate [extracellular space] + proton [extracellular space] <-> Formate [cytosol] + proton [cytosol]
   Genes: BCQ_RS17005 or BCQ_RS17835

82. D-fructose transport via PEP:Pyr PTS
   D-Fructose [extracellular space] + Phosphoenolpyruvate [cytosol] -> D-Fructose 1-phosphate [cytosol] + Pyruvate [cytosol]
   Genes: BCQ_RS17780 and BCQ_RS19430 and BCQ_RS17780 and BCQ_RS17780 and unknown gene

83. Transport of D-Fructose via Uniport
   D-Fructose [extracellular space] <-> D-Fructose [cytosol]

84. Fumarate transport via proton symport (2 H)
   Fumarate [extracellular space] + 2 proton [extracellular space] -> Fumarate [cytosol] + 2 proton [cytosol]
   Genes: BCQ_RS17105

85. Galactitol transport via PEP:Pyr PTS
   galactitol [extracellular space] + Phosphoenolpyruvate [cytosol] -> Galactitol 1-phosphate [cytosol] + Pyruvate [cytosol]
   Genes: BCQ_RS19430 and unknown genes

86. D-glucosamine transport via PEP:Pyr PTS
   D-Glucosamine [extracellular space] + Phosphoenolpyruvate [cytosol] -> D-Glucosamine 6-phosphate [cytosol] + Pyruvate [cytosol]
   Genes: BCQ_RS19430 and unknown gene

87. gbbtn[c] ABC transport
   ATP [cytosol] + gamma-butyrobetaine [extracellular space] + Water [cytosol] -> ADP [cytosol] + gamma-butyrobetaine [cytosol] + proton [cytosol] + hydrogenphosphate [cytosol]
   Genes: (BCQ_RS11185 or BCQ_RS13270) and (BCQ_RS13265 or BCQ_RS11180) and (BCQ_RS11185 or BCQ_RS13260)

88. Glycoaldehydye reversible transport
   glycolaldehyde [extracellular space] <-> glycolaldehyde [cytosol]

89. D-gluconate transport via proton symport, reversible
   D-gluconate [extracellular space] + proton [extracellular space] <-> D-gluconate [cytosol] + proton [cytosol]
   Genes: BCQ_RS00920

90. D-glucose transport via ABC system, EC 3.6.3.17
   ATP [cytosol] + D-glucose [extracellular space] + Water [cytosol] -> ADP [cytosol] + D-glucose [cytosol] + proton [cytosol] + hydrogenphosphate [cytosol]
   Genes: BCQ_RS10030

91. D-glucose transport via PEP:Pyr PTS
   D-glucose [extracellular space] + Phosphoenolpyruvate [cytosol] -> D-Glucose 6-phosphate [cytosol] + Pyruvate [cytosol]
   Genes: (unknown gene and BCQ_RS26100 and unknown genes and BCQ_RS19430 and unknown gene and BCQ_RS26100) or (BCQ_RS02255 and BCQ_RS02255)

92. Transport of L-Glutamine  via Sodium Symport, Reversible
   L-glutamine [extracellular space] + Sodium [extracellular space] -> L-glutamine [cytosol] + Sodium [cytosol]
   Genes: BCQ_RS14910

93. L-glutamate transport via proton symport, reversible
   L-glutamate [extracellular space] + proton [extracellular space] <-> L-glutamate [cytosol] + proton [cytosol]
   Genes: BCQ_RS07390 or (BCQ_RS07615 or BCQ_RS09155)

94. Glycyl-L-asparagine transport via ABC system
   ATP [cytosol] + Glycyl-L-asparagine [extracellular space] + Water [cytosol] -> ADP [cytosol] + Glycyl-L-asparagine [cytosol] + proton [cytosol] + hydrogenphosphate [cytosol]
   Genes: (BCQ_RS01255 or BCQ_RS01040 or BCQ_RS05015 or BCQ_RS06315) or (BCQ_RS06305 or BCQ_RS03630 or BCQ_RS01030 or BCQ_RS11125 or BCQ_RS01245 or BCQ_RS11695 or BCQ_RS04480 or BCQ_RS05005 or BCQ_RS05885) or (BCQ_RS03645 or BCQ_RS06310 or BCQ_RS01250 or BCQ_RS05010 or BCQ_RS01035) or (BCQ_RS04660 or BCQ_RS01075 or BCQ_RS13550 or BCQ_RS01230 or BCQ_RS06325 or BCQ_RS04995 or BCQ_RS09315 or BCQ_RS03625 or BCQ_RS17095 or BCQ_RS13720 or BCQ_RS17100 or BCQ_RS09475 or BCQ_RS01235 or BCQ_RS17090 or BCQ_RS01080 or BCQ_RS01045 or BCQ_RS10240 or BCQ_RS06295)

95. Glycyl-L-aspartate transport via ABC system
   ATP [cytosol] + Glycyl-L-aspartate [extracellular space] + Water [cytosol] -> ADP [cytosol] + Glycyl-L-aspartate [cytosol] + proton [cytosol] + hydrogenphosphate [cytosol]
   Genes: (BCQ_RS01255 or BCQ_RS01040 or BCQ_RS05015 or BCQ_RS06315) or (BCQ_RS06305 or BCQ_RS03630 or BCQ_RS01030 or BCQ_RS11125 or BCQ_RS01245 or BCQ_RS11695 or BCQ_RS04480 or BCQ_RS05005 or BCQ_RS05885) or (BCQ_RS03645 or BCQ_RS06310 or BCQ_RS01250 or BCQ_RS05010 or BCQ_RS01035) or (BCQ_RS04660 or BCQ_RS01075 or BCQ_RS01230 or BCQ_RS13550 or BCQ_RS06325 or BCQ_RS04995 or BCQ_RS09315 or BCQ_RS03625 or BCQ_RS17095 or BCQ_RS17100 or BCQ_RS13720 or BCQ_RS09475 or BCQ_RS01235 or BCQ_RS01080 or BCQ_RS17090 or BCQ_RS01045 or BCQ_RS10240 or BCQ_RS06295)

96. Glycine betaine transport via ABC system
   ATP [cytosol] + glycine betaine [extracellular space] + Water [cytosol] -> ADP [cytosol] + glycine betaine [cytosol] + proton [cytosol] + hydrogenphosphate [cytosol]
   Genes: ((BCQ_RS11185 or BCQ_RS13270) and (BCQ_RS13265 or BCQ_RS11180) and (BCQ_RS11185 or BCQ_RS13260)) or (BCQ_RS11180 or BCQ_RS13265)

97. Glycine betaine transport via proton symport, reversible
   glycine betaine [extracellular space] + proton [extracellular space] <-> glycine betaine [cytosol] + proton [cytosol]
   Genes: BCQ_RS03115 or BCQ_RS25645

98. sn-Glycerol 3-phosphate transport via ABC system, EC 3.6.3.20
   ATP [cytosol] + Glycerol 3-phosphate [extracellular space] + Water [cytosol] -> ADP [cytosol] + Glycerol 3-phosphate [cytosol] + proton [cytosol] + hydrogenphosphate [cytosol]
   Genes: BCQ_RS03180 or BCQ_RS03195 or BCQ_RS03190 or BCQ_RS03185

99. glycerol-3-phosphate transport in via proton symport irreversible
   Glycerol 3-phosphate [extracellular space] + proton [extracellular space] -> Glycerol 3-phosphate [cytosol] + proton [cytosol]
   Genes: BCQ_RS03650 or WP_000466372.1

100. Gly-Cys ABC transporter
   ATP [cytosol] + Gly-Cys [extracellular space] + Water [cytosol] -> ADP [cytosol] + Gly-Cys [cytosol] + proton [cytosol] + hydrogenphosphate [cytosol]
   Genes: (BCQ_RS05015 or BCQ_RS06315 or BCQ_RS01040 or BCQ_RS01255) or (BCQ_RS04480 or BCQ_RS05005 or BCQ_RS05885 or BCQ_RS01030 or BCQ_RS06305 or BCQ_RS03630 or BCQ_RS11695 or BCQ_RS01245 or BCQ_RS11125) or (BCQ_RS03645 or BCQ_RS06310 or BCQ_RS01250 or BCQ_RS05010 or BCQ_RS01035) or (BCQ_RS09315 or BCQ_RS03625 or BCQ_RS04995 or BCQ_RS13550 or BCQ_RS01230 or BCQ_RS06325 or BCQ_RS04660 or BCQ_RS01075 or BCQ_RS10240 or BCQ_RS01045 or BCQ_RS06295 or BCQ_RS01235 or BCQ_RS01080 or BCQ_RS17090 or BCQ_RS13720 or BCQ_RS17100 or BCQ_RS09475 or BCQ_RS17095)

101. Glycerol Transport via Channel
   Glycerol [cytosol] <-> Glycerol [extracellular space]
   Genes: BCQ_RS05535

102. Glycyl-L-glutamine transport via ABC system
   ATP [cytosol] + Glycyl-L-glutamine [extracellular space] + Water [cytosol] -> ADP [cytosol] + Glycyl-L-glutamine [cytosol] + proton [cytosol] + hydrogenphosphate [cytosol]
   Genes: (BCQ_RS01255 or BCQ_RS01040 or BCQ_RS05015 or BCQ_RS06315) or (BCQ_RS01030 or BCQ_RS06305 or BCQ_RS03630 or BCQ_RS11695 or BCQ_RS11125 or BCQ_RS01245 or BCQ_RS04480 or BCQ_RS05885 or BCQ_RS05005) or (BCQ_RS01035 or BCQ_RS05010 or BCQ_RS01250 or BCQ_RS06310 or BCQ_RS03645) or (BCQ_RS03625 or BCQ_RS09315 or BCQ_RS04995 or BCQ_RS06325 or BCQ_RS01230 or BCQ_RS13550 or BCQ_RS01075 or BCQ_RS04660 or BCQ_RS06295 or BCQ_RS01045 or BCQ_RS10240 or BCQ_RS17090 or BCQ_RS01080 or BCQ_RS01235 or BCQ_RS09475 or BCQ_RS17100 or BCQ_RS13720 or BCQ_RS17095)

Subsystem: Transport, extracellular